Ectocarpus_Saccharina_orthofinder (natJimenez/eukaryo_methods): acetyl-CoA fermentation to butanoate
Organism: an organism or community that the file does not name
3 reactions and 6 genes.

1. acetyl-CoA acetyltransferase (ACETYL-COA-ACETYLTRANSFER-RXN)
   2 acetyl-CoA <=> acetoacetyl-CoA + CoA  (cytosol)
   Genes: (CBJ28102.1) or (CBN74299.1) or (CBJ49265.1)

2. acetoacetyl-CoA reductase (RXN-5901)
   H+ + NADPH + acetoacetyl-CoA => NADP+ + (3R)-3-hydroxybutanoyl-CoA  (cytosol)
   Genes: (CBN77359.1) or (CBJ30207.1)

3. butanoyl-CoA dehydrogenase (BUTYRYL-COA-DEHYDROGENASE-RXN)
   a reduced electron-transfer flavoprotein + crotonyl-CoA => an oxidized electron-transfer flavoprotein + butanoyl-CoA + H+  (cytosol)
   Genes: CBN78251.1

Genes: CBJ28102.1, CBN74299.1, CBJ49265.1, CBN78251.1, CBN77359.1, CBJ30207.1